L-tryptophan biosynthesis in Bilophila wadsworthia ATCC 49260
Subsystem of Generated by homology with MetaCyc database (JunGeng/Microbiota-D3), a genome-scale metabolic model of Bilophila wadsworthia ATCC 49260. It holds 5 reactions and 6 genes.

reaction | equation | compartment | EC | gene rule | PMID
IGPSYN-RXN: indole-3-glycerol phosphate synthase | 1-(o-carboxyphenylamino)-1'-deoxyribulose 5'-phosphate + H+ => CO2 + (1S,2R)-1-C-(indol-3-yl)glycerol 3-phosphate + H2O | system | 4.1.1.48 | WP_005029653.1 | -
RXN0-2381: Indole-3-glycerol phosphate lyase;;indoleglycerol phosphate aldolase;indole-3-glycerol phosphate lyase | (1S,2R)-1-C-(indol-3-yl)glycerol 3-phosphate <=> D-glyceraldehyde 3-phosphate + indole | system | 4.1.2.8 | WP_029435530.1 | -
RXN0-2382: tryptophan synthase;tryptophan synthase beta subunit dimer | indole + L-serine => L-tryptophan + H2O | system | 4.2.1.122 | WP_005029648.1 or WP_029436844.1 | -
ANTHRANSYN-RXN: anthranilate synthase | chorismate + L-glutamine <=> anthranilate + L-glutamate + H+ + pyruvate | system | 4.1.3.27 | WP_029436091.1 or WP_029436092.1 | -
PRTRANS-RXN: anthranilate phosphoribosyl transferase;anthranilate phosphoribosyltransferase | N-(5-phosphoribosyl)-anthranilate + diphosphate <=> anthranilate + 5-phospho-alpha-D-ribose 1-diphosphate | system | 2.4.2.18 | WP_029436091.1 | -

Genes: WP_005029653.1, WP_005029648.1, WP_029436844.1, WP_029435530.1, WP_029436091.1, WP_029436092.1